1,6-Anhydro-N-acetylmuramic Acid Recycling (SMP0682237)

Organism: Desulfovibrio vulgaris
Category: Metabolite Pathway / Metabolic
Propagated by homology from SMP0002076

Summary
Most bacteria, including Escherichia coli, are composed of murein which protects and stabilizes the cell wall. Over half of the murein is broken down by Escherichia coli and recycled for the next generation. The main muropeptide is GlcNAc-anhydro-N-acetylmuramic acid (anhMurNAc)-l-Ala-γ-d-Glu-meso-Dap-d-Ala which enters the cytoplasm by AmpG protein. The peptide is then released from the muropeptide. 1,6-Anhydro-N-acetylmuramic acid (anhMurNAc) is recycled by its conversion to N-acetylglucosamine-phosphate (GlcNAc-P). The sugar is phosphorylated by anhydro-N-acetylmuramic acid kinase (AnmK) to produce MurNAc-P. Etherase cleaves MurNAc-P to produce N-acetyl-D-glucosamine 6-phosphate. The product can undergo further degradation or be recycled into peptidoglycan monomers. The pathway's final product is a peptidoglycan biosynthesis precursor, UDP-N-acetyl-α-D-muramate. The enzyme muropeptide ligase (mpl), attaches the recovered Ala-Glu-DAP tripeptide to the precursor UDP-N-acetyl-α-D-muramate to return to the peptide to the peptidoglycan biosynthetic pathway to synthesize the cell wall.